Metabolic pathways - Phytobacter diazotrophicus (part 2 of 10)
KEGG pathway pdz01100
Organism: Phytobacter diazotrophicus (Prokaryotes > Bacteria > Enterobacteria > Phytobacter)
Projected from a reference pathway through KEGG orthologs, so not all of it need apply to this organism.

[De novo purine biosynthesis, PRPP + glutamine => IMP (module M00048, complete in this genome)]
10) 1-(5'-Phosphoribosyl)-5-amino-4-imidazolecarboxamide <=> 1-(5'-Phosphoribosyl)-5-formamido-4-imidazolecarboxamide. 10-Formyltetrahydrofolate + 1-(5'-Phosphoribosyl)-5-amino-4-imidazolecarboxamide <=> Tetrahydrofolate + 1-(5'-Phosphoribosyl)-5-formamido-4-imidazolecarboxamide (R04560, EC 2.1.2.3). Catalysed by phosphoribosylaminoimidazolecarboxamide formyltransferase / IMP cyclohydrolase: purH (HHA33_00710).
11) 1-(5'-Phosphoribosyl)-5-formamido-4-imidazolecarboxamide <=> IMP. IMP + H2O <=> 1-(5'-Phosphoribosyl)-5-formamido-4-imidazolecarboxamide (R01127, EC 3.5.4.10). Catalysed by phosphoribosylaminoimidazolecarboxamide formyltransferase / IMP cyclohydrolase: purH.

[Pentose phosphate pathway (Pentose phosphate cycle) (module M00004, complete in this genome)]
1) beta-D-Glucose 6-phosphate <=> D-Glucono-1,5-lactone 6-phosphate. beta-D-Glucose 6-phosphate + NADP+ <=> D-Glucono-1,5-lactone 6-phosphate + NADPH + H+ (R02736, EC 1.1.1.363, 1.1.1.49). Catalysed by glucose-6-phosphate 1-dehydrogenase: zwf (HHA33_18175). Alternatively: beta-D-Glucose 6-phosphate + NAD+ <=> D-Glucono-1,5-lactone 6-phosphate + NADH + H+ (R10907, EC 1.1.1.363). Catalysed by glucose-6-phosphate 1-dehydrogenase: zwf.
2) D-Glucono-1,5-lactone 6-phosphate <=> 6-Phospho-D-gluconate. D-Glucono-1,5-lactone 6-phosphate + H2O <=> 6-Phospho-D-gluconate (R02035, EC 3.1.1.31). Catalysed by 6-phosphogluconolactonase: pgl (HHA33_19940).
3) 6-Phospho-D-gluconate <=> D-Ribulose 5-phosphate. 6-Phospho-D-gluconate + NADP+ <=> D-Ribulose 5-phosphate + CO2 + NADPH + H+ (R01528, EC 1.1.1.44). Catalysed by 6-phosphogluconate dehydrogenase: gndA (HHA33_11070). Alternatively: 6-Phospho-D-gluconate + NAD+ <=> D-Ribulose 5-phosphate + CO2 + NADH + H+ (R10221, EC 1.1.1.343). Catalysed by 6-phosphogluconate dehydrogenase: gndA.
4) D-Ribulose 5-phosphate <=> D-Xylulose 5-phosphate (R01529, EC 5.1.3.1). Catalysed by ribulose-phosphate 3-epimerase: rpe (HHA33_04250).
5) From the product of step 3: D-Ribulose 5-phosphate <=> D-Ribose 5-phosphate. D-Ribose 5-phosphate <=> D-Ribulose 5-phosphate (R01056, EC 5.3.1.6). Catalysed by ribose 5-phosphate isomerase A: rpiA (HHA33_06645).
6) D-Ribose 5-phosphate + D-Xylulose 5-phosphate <=> Sedoheptulose 7-phosphate + D-Glyceraldehyde 3-phosphate. Sedoheptulose 7-phosphate + D-Glyceraldehyde 3-phosphate <=> D-Ribose 5-phosphate + D-Xylulose 5-phosphate (R01641, EC 2.2.1.1). Catalysed by transketolase: tkt (HHA33_06605), tkt (HHA33_09200), HHA33_20820, HHA33_20825.
7) Sedoheptulose 7-phosphate + D-Glyceraldehyde 3-phosphate <=> D-Erythrose 4-phosphate + D-Fructose 6-phosphate (R08575, EC 2.2.1.2). Catalysed by transaldolase: tal (HHA33_09205), tal (HHA33_24290).
8) D-Erythrose 4-phosphate + D-Xylulose 5-phosphate <=> D-Fructose 6-phosphate + D-Glyceraldehyde 3-phosphate. D-Fructose 6-phosphate + D-Glyceraldehyde 3-phosphate <=> D-Erythrose 4-phosphate + D-Xylulose 5-phosphate (R01067, EC 2.2.1.1). Catalysed by transketolase: tkt, HHA33_20820, HHA33_20825.
9) D-Fructose 6-phosphate <=> alpha-D-Glucose 6-phosphate. alpha-D-Glucose 6-phosphate <=> D-Fructose 6-phosphate (R13199, EC 5.3.1.9). Catalysed by glucose-6-phosphate isomerase: pgi (HHA33_00550).
10) alpha-D-Glucose 6-phosphate <=> beta-D-Glucose 6-phosphate (R02739, EC 5.1.3.15, 5.3.1.9). Catalysed by glucose-6-phosphate 1-epimerase: HHA33_12555; glucose-6-phosphate isomerase: pgi.

[Heme biosynthesis, plants and bacteria, glutamate => heme (module M00121, complete in this genome)]
1) L-Glutamate <=> L-Glutamyl-tRNA(Glu). tRNA(Glu) + L-Glutamate + ATP <=> L-Glutamyl-tRNA(Glu) + Diphosphate + AMP (R05578, EC 6.1.1.17). Catalysed by glutamyl-tRNA synthetase: gltX (HHA33_09360).
2) L-Glutamyl-tRNA(Glu) <=> (S)-4-Amino-5-oxopentanoate. L-Glutamyl-tRNA(Glu) + NADPH + H+ <=> (S)-4-Amino-5-oxopentanoate + tRNA(Glu) + NADP+ (R04109, EC 1.2.1.70). Catalysed by glutamyl-tRNA reductase: hemA (HHA33_16445).
3) (S)-4-Amino-5-oxopentanoate <=> 5-Aminolevulinate. 5-Aminolevulinate <=> (S)-4-Amino-5-oxopentanoate (R02272, EC 5.4.3.8). Catalysed by glutamate-1-semialdehyde 2,1-aminomutase: hemL (HHA33_23530).
4) 5-Aminolevulinate <=> Porphobilinogen. 2 5-Aminolevulinate <=> Porphobilinogen + 2 H2O (R00036, EC 4.2.1.24). Catalysed by porphobilinogen synthase: hemB (HHA33_22525).
5) Porphobilinogen <=> Hydroxymethylbilane. 4 Porphobilinogen + H2O <=> Hydroxymethylbilane + 4 Ammonia (R00084, EC 2.5.1.61). Catalysed by hydroxymethylbilane synthase: hemC (HHA33_01165).
6) Hydroxymethylbilane <=> Uroporphyrinogen III. Hydroxymethylbilane <=> Uroporphyrinogen III + H2O (R03165, EC 4.2.1.75). Catalysed by uroporphyrinogen-III synthase: hemD (HHA33_01170).
7) Uroporphyrinogen III <=> Coproporphyrinogen III. Uroporphyrinogen III <=> Coproporphyrinogen III + 4 CO2 (R03197, EC 4.1.1.37). Catalysed by uroporphyrinogen decarboxylase: hemE (HHA33_00755).
8) Coproporphyrinogen III <=> Protoporphyrinogen IX. Coproporphyrinogen III + Oxygen <=> Protoporphyrinogen IX + 2 CO2 + 2 H2O (R03220, EC 1.3.3.3). Catalysed by coproporphyrinogen III oxidase: hemF (HHA33_09215). Alternatively: Coproporphyrinogen III + 2 S-Adenosyl-L-methionine <=> Protoporphyrinogen IX + 2 CO2 + 2 L-Methionine + 2 5'-Deoxyadenosine (R06895, EC 1.3.98.3). Catalysed by oxygen-independent coproporphyrinogen III oxidase: hemN (HHA33_01965).
9) Protoporphyrinogen IX <=> Protoporphyrin. Protoporphyrinogen IX + 3 Quinone <=> Protoporphyrin + 3 Hydroquinone (R09489, EC 1.3.5.3). Catalysed by menaquinone-dependent protoporphyrinogen oxidase: hemG (HHA33_00935). Alternatively: Protoporphyrinogen IX + 3 Acceptor <=> Protoporphyrin + 3 Reduced acceptor (R12605, EC 1.3.99.-). Catalysed by protoporphyrinogen IX oxidase: HHA33_13245.
10) Protoporphyrin <=> Heme. Protoporphyrin + Fe2+ <=> Heme + 2 H+ (R00310, EC 4.98.1.1). Catalysed by protoporphyrin/coproporphyrin ferrochelatase: hemH (HHA33_21825).

[Valine/isoleucine biosynthesis, pyruvate => valine / 2-oxobutanoate => isoleucine (module M00019, complete in this genome)]
1) Pyruvate <=> (S)-2-Acetolactate. (S)-2-Acetolactate + CO2 <=> 2 Pyruvate (R00226, EC 2.2.1.6). Catalysed by acetolactate synthase I/II/III large subunit: HHA33_01350, ilvB (HHA33_02405), alsS (HHA33_16540), ilvI (HHA33_23875); acetolactate synthase I/III small subunit: ilvN (HHA33_02410), ilvN (HHA33_23870); acetolactate synthase II small subunit: ilvM (HHA33_01345).
2) (S)-2-Acetolactate <=> 3-Hydroxy-3-methyl-2-oxobutanoic acid (R05071, EC 1.1.1.86). Catalysed by ketol-acid reductoisomerase: ilvC (HHA33_01310).
3) 3-Hydroxy-3-methyl-2-oxobutanoic acid => (R)-2,3-Dihydroxy-3-methylbutanoate. (R)-2,3-Dihydroxy-3-methylbutanoate + NADP+ <=> 3-Hydroxy-3-methyl-2-oxobutanoic acid + NADPH + H+ (R04440, EC 1.1.1.86). Catalysed by ketol-acid reductoisomerase: ilvC.
* Alternative to steps 2-3: (S)-2-Acetolactate => (R)-2,3-Dihydroxy-3-methylbutanoate. (R)-2,3-Dihydroxy-3-methylbutanoate + NADP+ <=> (S)-2-Acetolactate + NADPH + H+ (R04439, EC 1.1.1.86). Catalysed by ketol-acid reductoisomerase: ilvC.
4) (R)-2,3-Dihydroxy-3-methylbutanoate <=> 3-Methyl-2-oxobutanoic acid. (R)-2,3-Dihydroxy-3-methylbutanoate <=> 3-Methyl-2-oxobutanoic acid + H2O (R04441, EC 4.2.1.9). Catalysed by dihydroxy-acid dehydratase: ilvD (HHA33_01335).
5) 3-Methyl-2-oxobutanoic acid <=> L-Valine. L-Valine + 2-Oxoglutarate <=> 3-Methyl-2-oxobutanoic acid + L-Glutamate (R01214, EC 2.6.1.42). Catalysed by branched-chain amino acid aminotransferase: HHA33_01340.
6) New starting compound: 2-Oxobutanoate <=> (S)-2-Aceto-2-hydroxybutanoate. Pyruvate + 2-Oxobutanoate <=> (S)-2-Aceto-2-hydroxybutanoate + CO2 (R08648, EC 2.2.1.6). Catalysed by acetolactate synthase I/II/III large subunit: HHA33_01350, ilvB, alsS, ilvI; acetolactate synthase I/III small subunit: ilvN; acetolactate synthase II small subunit: ilvM.
7) (S)-2-Aceto-2-hydroxybutanoate <=> (R)-3-Hydroxy-3-methyl-2-oxopentanoate (R05069, EC 1.1.1.86). Catalysed by ketol-acid reductoisomerase: ilvC.
8) (R)-3-Hydroxy-3-methyl-2-oxopentanoate => (R)-2,3-Dihydroxy-3-methylpentanoate. (R)-2,3-Dihydroxy-3-methylpentanoate + NADP+ <=> (R)-3-Hydroxy-3-methyl-2-oxopentanoate + NADPH + H+ (R05068, EC 1.1.1.86). Catalysed by ketol-acid reductoisomerase: ilvC.
9) (R)-2,3-Dihydroxy-3-methylpentanoate <=> (S)-3-Methyl-2-oxopentanoic acid. (R)-2,3-Dihydroxy-3-methylpentanoate <=> (S)-3-Methyl-2-oxopentanoic acid + H2O (R05070, EC 4.2.1.9). Catalysed by dihydroxy-acid dehydratase: ilvD.
10) (S)-3-Methyl-2-oxopentanoic acid <=> L-Isoleucine. L-Isoleucine + 2-Oxoglutarate <=> (S)-3-Methyl-2-oxopentanoic acid + L-Glutamate (R02199, EC 2.6.1.42). Catalysed by branched-chain amino acid aminotransferase: HHA33_01340.

[Methionine salvage pathway (module M00034, complete in this genome)]
1) L-Methionine <=> S-Adenosyl-L-methionine. Orthophosphate + Diphosphate + S-Adenosyl-L-methionine <=> ATP + L-Methionine + H2O (R00177, EC 2.5.1.6). Catalysed by S-adenosylmethionine synthetase: metK (HHA33_06585).
2) S-Adenosyl-L-methionine <=> S-Adenosylmethioninamine. S-Adenosyl-L-methionine + H+ <=> S-Adenosylmethioninamine + CO2 (R00178, EC 4.1.1.50). Catalysed by S-adenosylmethionine decarboxylase: speD (HHA33_23660).
3) S-Adenosylmethioninamine <=> 5'-Methylthioadenosine. S-Adenosylmethioninamine + Putrescine <=> 5'-Methylthioadenosine + Spermidine (R01920, EC 2.5.1.16). Catalysed by spermidine synthase: speE (HHA33_23655).
4) 5'-Methylthioadenosine <=> 5-Methylthio-D-ribose. 5'-Methylthioadenosine + H2O <=> Adenine + 5-Methylthio-D-ribose (R01401, EC 3.2.2.9). Catalysed by adenosylhomocysteine nucleosidase: mtnN (HHA33_23510).
5) 5-Methylthio-D-ribose <=> S-Methyl-5-thio-D-ribose 1-phosphate. ATP + 5-Methylthio-D-ribose <=> ADP + S-Methyl-5-thio-D-ribose 1-phosphate (R04143, EC 2.7.1.100). Catalysed by 5-methylthioribose kinase: HHA33_20660.
* Alternative to steps 4-5: 5'-Methylthioadenosine <=> S-Methyl-5-thio-D-ribose 1-phosphate. 5'-Methylthioadenosine + Orthophosphate <=> Adenine + S-Methyl-5-thio-D-ribose 1-phosphate (R01402, EC 2.4.2.28). Catalysed by purine-nucleoside/S-methyl-5'-thioadenosine phosphorylase / adenosine deaminase: pgeF (HHA33_08205).
6) S-Methyl-5-thio-D-ribose 1-phosphate <=> S-Methyl-5-thio-D-ribulose 1-phosphate (R04420, EC 5.3.1.23). Catalysed by methylthioribose-1-phosphate isomerase: mtnA (HHA33_20655).
7) S-Methyl-5-thio-D-ribulose 1-phosphate <=> 2,3-Diketo-5-methylthiopentyl-1-phosphate. S-Methyl-5-thio-D-ribulose 1-phosphate <=> 2,3-Diketo-5-methylthiopentyl-1-phosphate + H2O (R07392, EC 4.2.1.109). Catalysed by methylthioribulose-1-phosphate dehydratase: HHA33_20595.
8) 2,3-Diketo-5-methylthiopentyl-1-phosphate <=> 2-Hydroxy-3-keto-5-methylthiopentenyl-1-phosphate. Reaction R07393. No gene is listed for this step.
9) 2-Hydroxy-3-keto-5-methylthiopentenyl-1-phosphate <=> 1,2-Dihydroxy-5-(methylthio)pent-1-en-3-one. Reaction R07394. No gene is listed for this step.
* Alternative to steps 8-9: 2,3-Diketo-5-methylthiopentyl-1-phosphate <=> 1,2-Dihydroxy-5-(methylthio)pent-1-en-3-one. 2,3-Diketo-5-methylthiopentyl-1-phosphate + H2O <=> 1,2-Dihydroxy-5-(methylthio)pent-1-en-3-one + Orthophosphate (R07395, EC 3.1.3.77). Catalysed by enolase-phosphatase E1: mtnC (HHA33_20600).
10) 1,2-Dihydroxy-5-(methylthio)pent-1-en-3-one <=> 4-Methylthio-2-oxobutanoic acid. 1,2-Dihydroxy-5-(methylthio)pent-1-en-3-one + Oxygen <=> 4-Methylthio-2-oxobutanoic acid + Formate (R07364, EC 1.13.11.54). Catalysed by 1,2-dihydroxy-3-keto-5-methylthiopentene dioxygenase: HHA33_20605.
11) 4-Methylthio-2-oxobutanoic acid => L-Methionine. 4-Methylthio-2-oxobutanoic acid + L-Glutamate <=> L-Methionine + 2-Oxoglutarate (R07396, EC 2.6.1.57). Catalysed by aromatic-amino-acid transaminase: tyrB (HHA33_00400), HHA33_05555. Alternatively: L-Glutamine + 4-Methylthio-2-oxobutanoic acid <=> 2-Oxoglutaramate + L-Methionine (R12507, EC 2.6.1.117). Catalysed by L-glutamine---4-(methylsulfanyl)-2-oxobutanoate aminotransferase: HHA33_05520.

[Histidine biosynthesis, PRPP => histidine (module M00026, complete in this genome)]
1) 5-Phospho-alpha-D-ribose 1-diphosphate <=> 1-(5-Phospho-D-ribosyl)-ATP. 1-(5-Phospho-D-ribosyl)-ATP + Diphosphate <=> ATP + 5-Phospho-alpha-D-ribose 1-diphosphate (R01071, EC 2.4.2.17). Catalysed by ATP phosphoribosyltransferase: hisG (HHA33_11120).
2) 1-(5-Phospho-D-ribosyl)-ATP <=> Phosphoribosyl-AMP. 1-(5-Phospho-D-ribosyl)-ATP + H2O <=> Phosphoribosyl-AMP + Diphosphate (R04035, EC 3.6.1.31). Catalysed by phosphoribosyl-AMP cyclohydrolase / phosphoribosyl-ATP pyrophosphohydrolase: HHA33_11085.
3) Phosphoribosyl-AMP <=> 5-(5-Phospho-D-ribosylaminoformimino)-1-(5-phosphoribosyl)-imidazole-4-carboxamide. Phosphoribosyl-AMP + H2O <=> 5-(5-Phospho-D-ribosylaminoformimino)-1-(5-phosphoribosyl)-imidazole-4-carboxamide (R04037, EC 3.5.4.19). Catalysed by phosphoribosyl-AMP cyclohydrolase / phosphoribosyl-ATP pyrophosphohydrolase: HHA33_11085.
4) 5-(5-Phospho-D-ribosylaminoformimino)-1-(5-phosphoribosyl)-imidazole-4-carboxamide <=> N-(5'-Phospho-D-1'-ribulosylformimino)-5-amino-1-(5''-phospho-D-ribosyl)-4-imidazolecarboxamide (R04640, EC 5.3.1.16). Catalysed by phosphoribosylformimino-5-aminoimidazole carboxamide ribotide isomerase: hisA (HHA33_11095).
5) N-(5'-Phospho-D-1'-ribulosylformimino)-5-amino-1-(5''-phospho-D-ribosyl)-4-imidazolecarboxamide <=> D-erythro-1-(Imidazol-4-yl)glycerol 3-phosphate. N-(5'-Phospho-D-1'-ribulosylformimino)-5-amino-1-(5''-phospho-D-ribosyl)-4-imidazolecarboxamide + L-Glutamine <=> D-erythro-1-(Imidazol-4-yl)glycerol 3-phosphate + 1-(5'-Phosphoribosyl)-5-amino-4-imidazolecarboxamide + L-Glutamate (R04558, EC 4.3.2.10). Catalysed by imidazole glycerol-phosphate synthase subunit HisF: hisF (HHA33_11090); imidazole glycerol-phosphate synthase subunit HisH: hisH (HHA33_11100).
6) D-erythro-1-(Imidazol-4-yl)glycerol 3-phosphate <=> 3-(Imidazol-4-yl)-2-oxopropyl phosphate. D-erythro-1-(Imidazol-4-yl)glycerol 3-phosphate <=> 3-(Imidazol-4-yl)-2-oxopropyl phosphate + H2O (R03457, EC 4.2.1.19). Catalysed by imidazoleglycerol-phosphate dehydratase / histidinol-phosphatase: hisB (HHA33_11105).
7) 3-(Imidazol-4-yl)-2-oxopropyl phosphate <=> L-Histidinol phosphate. L-Histidinol phosphate + 2-Oxoglutarate <=> 3-(Imidazol-4-yl)-2-oxopropyl phosphate + L-Glutamate (R03243, EC 2.6.1.9). Catalysed by histidinol-phosphate aminotransferase: hisC (HHA33_11110), hisC (HHA33_12685).
8) L-Histidinol phosphate <=> L-Histidinol. L-Histidinol phosphate + H2O <=> L-Histidinol + Orthophosphate (R03013, EC 3.1.3.15). Catalysed by imidazoleglycerol-phosphate dehydratase / histidinol-phosphatase: hisB; histidinol-phosphatase: HHA33_13065.
9) L-Histidinol <=> L-Histidinal. L-Histidinol + NAD+ <=> L-Histidinal + NADH + H+ (R03012, EC 1.1.1.23). Catalysed by histidinol dehydrogenase: hisD (HHA33_11115).
10) L-Histidinal <=> L-Histidine. L-Histidinal + H2O + NAD+ <=> L-Histidine + NADH + H+ (R01163, EC 1.1.1.23). Catalysed by histidinol dehydrogenase: hisD.

[KDO2-lipid A biosynthesis, Raetz pathway, LpxL-LpxM type (module M00060, complete in this genome)]
1) UDP-N-acetyl-alpha-D-glucosamine <=> UDP-3-O-(3-hydroxytetradecanoyl)-N-acetylglucosamine. (3R)-3-Hydroxytetradecanoyl-[acyl-carrier protein] + UDP-N-acetyl-alpha-D-glucosamine <=> Acyl-carrier protein + UDP-3-O-(3-hydroxytetradecanoyl)-N-acetylglucosamine (R04567, EC 2.3.1.129). Catalysed by UDP-N-acetylglucosamine acyltransferase: lpxA (HHA33_23410).
2) UDP-3-O-(3-hydroxytetradecanoyl)-N-acetylglucosamine <=> UDP-3-O-(3-hydroxytetradecanoyl)-D-glucosamine. UDP-3-O-(3-hydroxytetradecanoyl)-N-acetylglucosamine + H2O <=> UDP-3-O-(3-hydroxytetradecanoyl)-D-glucosamine + Acetate (R04587, EC 3.5.1.108). Catalysed by UDP-3-O-[3-hydroxymyristoyl] N-acetylglucosamine deacetylase: lpxC (HHA33_23785).
3) UDP-3-O-(3-hydroxytetradecanoyl)-D-glucosamine <=> UDP-2,3-bis(3-hydroxytetradecanoyl)glucosamine. UDP-3-O-(3-hydroxytetradecanoyl)-D-glucosamine + (3R)-3-Hydroxytetradecanoyl-[acyl-carrier protein] <=> UDP-2,3-bis(3-hydroxytetradecanoyl)glucosamine + Acyl-carrier protein (R04550, EC 2.3.1.191). Catalysed by UDP-3-O-[3-hydroxymyristoyl] glucosamine N-acyltransferase: lpxD (HHA33_23420).
4) UDP-2,3-bis(3-hydroxytetradecanoyl)glucosamine <=> Lipid X. UDP-2,3-bis(3-hydroxytetradecanoyl)glucosamine + H2O <=> UMP + Lipid X (R04549, EC 3.6.1.54). Catalysed by UDP-2,3-diacylglucosamine hydrolase: lpxH (HHA33_21700).
5) UDP-2,3-bis(3-hydroxytetradecanoyl)glucosamine + Lipid X <=> Lipid A disaccharide. UDP-2,3-bis(3-hydroxytetradecanoyl)glucosamine + Lipid X <=> UDP + Lipid A disaccharide (R04606, EC 2.4.1.182). Catalysed by lipid-A-disaccharide synthase: lpxB (HHA33_23405).
6) Lipid A disaccharide <=> 2,3,2'3'-Tetrakis(3-hydroxytetradecanoyl)-D-glucosaminyl-1,6-beta-D-glucosamine 1,4'-bisphosphate. ATP + Lipid A disaccharide <=> ADP + 2,3,2'3'-Tetrakis(3-hydroxytetradecanoyl)-D-glucosaminyl-1,6-beta-D-glucosamine 1,4'-bisphosphate (R04657, EC 2.7.1.130). Catalysed by tetraacyldisaccharide 4'-kinase: lpxK (HHA33_19060).
7) 2,3,2'3'-Tetrakis(3-hydroxytetradecanoyl)-D-glucosaminyl-1,6-beta-D-glucosamine 1,4'-bisphosphate <=> 3-Deoxy-D-manno-octulosonyl-lipid IV(A). 2,3,2'3'-Tetrakis(3-hydroxytetradecanoyl)-D-glucosaminyl-1,6-beta-D-glucosamine 1,4'-bisphosphate + CMP-3-deoxy-D-manno-octulosonate <=> 3-Deoxy-D-manno-octulosonyl-lipid IV(A) + CMP (R04658, EC 2.4.99.12). Catalysed by 3-deoxy-D-manno-octulosonic-acid transferase: waaA (HHA33_02780).
8) 3-Deoxy-D-manno-octulosonyl-lipid IV(A) <=> KDO2-lipid IVA. 3-Deoxy-D-manno-octulosonyl-lipid IV(A) + CMP-3-deoxy-D-manno-octulosonate <=> KDO2-lipid IVA + CMP (R05074, EC 2.4.99.13). Catalysed by 3-deoxy-D-manno-octulosonic-acid transferase: waaA.
9) KDO2-lipid IVA <=> Lauroyl-KDO2-lipid IV(A). Dodecanoyl-[acyl-carrier protein] + KDO2-lipid IVA <=> Lauroyl-KDO2-lipid IV(A) + Acyl-carrier protein (R05146, EC 2.3.1.241). Catalysed by Kdo2-lipid IVA lauroyltransferase/acyltransferase: HHA33_11990.
10) Lauroyl-KDO2-lipid IV(A) <=> KDO2-lipid A. Tetradecanoyl-[acp] + Lauroyl-KDO2-lipid IV(A) <=> KDO2-lipid A + Acyl-carrier protein (R05075, EC 2.3.1.243). Catalysed by lauroyl-Kdo2-lipid IVA myristoyltransferase: lpxM (HHA33_18190).

[Glycolysis (Embden-Meyerhof pathway), glucose => pyruvate (module M00001, complete in this genome)]
1) alpha-D-Glucose <=> alpha-D-Glucose 6-phosphate. ATP + alpha-D-Glucose <=> ADP + alpha-D-Glucose 6-phosphate (R01786, EC 2.7.1.2). Catalysed by glucokinase: glk (HHA33_09410).
2) alpha-D-Glucose 6-phosphate <=> D-Fructose 6-phosphate. Reaction R13199 (pgi), as in step 9 of module M00004.
3) D-Fructose 6-phosphate <=> D-Fructose 1,6-bisphosphate. ATP + D-Fructose 6-phosphate <=> ADP + D-Fructose 1,6-bisphosphate (R00756, EC 2.7.1.11). Catalysed by 6-phosphofructokinase 1: pfkA (HHA33_01690), HHA33_01855; 6-phosphofructokinase 2: pfkB (HHA33_12840).
4) D-Fructose 1,6-bisphosphate <=> Glycerone phosphate + D-Glyceraldehyde 3-phosphate (R01068, EC 4.1.2.13). Catalysed by fructose-bisphosphate aldolase, class II: HHA33_00245, HHA33_01840, HHA33_02650, HHA33_02655, fbaA (HHA33_06620); fructose-bisphosphate aldolase, class I: fbaB (HHA33_10820).
5) Glycerone phosphate <=> D-Glyceraldehyde 3-phosphate. D-Glyceraldehyde 3-phosphate <=> Glycerone phosphate (R01015, EC 5.3.1.1). Catalysed by triosephosphate isomerase (TIM): tpiA (HHA33_01660).
6) D-Glyceraldehyde 3-phosphate <=> 3-Phospho-D-glyceroyl phosphate. D-Glyceraldehyde 3-phosphate + Orthophosphate + NAD+ <=> 3-Phospho-D-glyceroyl phosphate + NADH + H+ (R01061, EC 1.2.1.12). Catalysed by glyceraldehyde 3-phosphate dehydrogenase (phosphorylating): gapA (HHA33_12560), gap (HHA33_14680), gap (HHA33_15310).
7) 3-Phospho-D-glyceroyl phosphate <=> 3-Phospho-D-glycerate. ATP + 3-Phospho-D-glycerate <=> ADP + 3-Phospho-D-glyceroyl phosphate (R01512, EC 2.7.2.3). Catalysed by phosphoglycerate kinase: pgk (HHA33_06615).
8) 3-Phospho-D-glycerate <=> 2-Phospho-D-glycerate. 2-Phospho-D-glycerate <=> 3-Phospho-D-glycerate (R01518, EC 5.4.2.11, 5.4.2.12). Catalysed by 2,3-bisphosphoglycerate-dependent phosphoglycerate mutase: gpmA (HHA33_20005); 2,3-bisphosphoglycerate-independent phosphoglycerate mutase: gpmM (HHA33_02865); 2,3-bisphosphoglycerate-dependent phosphoglycerate mutase: HHA33_13015, gpmB (HHA33_24370).
9) 2-Phospho-D-glycerate <=> Phosphoenolpyruvate. 2-Phospho-D-glycerate <=> Phosphoenolpyruvate + H2O (R00658, EC 4.2.1.11). Catalysed by enolase 1/2/3: eno (HHA33_07370), eno (HHA33_22605).
10) Phosphoenolpyruvate <=> Pyruvate. ATP + Pyruvate <=> ADP + Phosphoenolpyruvate (R00200, EC 2.7.1.40). Catalysed by pyruvate kinase: pykF (HHA33_13060), pyk (HHA33_18185).

[Lysine biosynthesis, succinyl-DAP pathway, aspartate => lysine (module M00016, complete in this genome)]
1) L-Aspartate <=> 4-Phospho-L-aspartate. ATP + L-Aspartate <=> ADP + 4-Phospho-L-aspartate (R00480, EC 2.7.2.4). Catalysed by aspartate kinase: lysC (HHA33_00555), lysC (HHA33_15415); bifunctional aspartokinase / homoserine dehydrogenase 1: thrA (HHA33_24320); bifunctional aspartokinase / homoserine dehydrogenase 2: HHA33_01545.
2) 4-Phospho-L-aspartate <=> L-Aspartate 4-semialdehyde. L-Aspartate 4-semialdehyde + Orthophosphate + NADP+ <=> 4-Phospho-L-aspartate + NADPH + H+ (R02291, EC 1.2.1.11). Catalysed by aspartate-semialdehyde dehydrogenase: asd (HHA33_04040).
3) L-Aspartate 4-semialdehyde <=> (2S,4S)-4-Hydroxy-2,3,4,5-tetrahydrodipicolinate. L-Aspartate 4-semialdehyde + Pyruvate <=> (2S,4S)-4-Hydroxy-2,3,4,5-tetrahydrodipicolinate + H2O (R10147, EC 4.3.3.7). Catalysed by 4-hydroxy-tetrahydrodipicolinate synthase: HHA33_01800, dapA (HHA33_09125), HHA33_15575, HHA33_15905.
4) (2S,4S)-4-Hydroxy-2,3,4,5-tetrahydrodipicolinate <=> 2,3,4,5-Tetrahydrodipicolinate. 2,3,4,5-Tetrahydrodipicolinate + NAD+ + H2O <=> (2S,4S)-4-Hydroxy-2,3,4,5-tetrahydrodipicolinate + NADH + H+ (R04198, EC 1.17.1.8). Catalysed by 4-hydroxy-tetrahydrodipicolinate reductase: dapB (HHA33_24140). Alternatively: 2,3,4,5-Tetrahydrodipicolinate + NADP+ + H2O <=> (2S,4S)-4-Hydroxy-2,3,4,5-tetrahydrodipicolinate + NADPH + H+ (R04199, EC 1.17.1.8). Catalysed by 4-hydroxy-tetrahydrodipicolinate reductase: dapB.
5) 2,3,4,5-Tetrahydrodipicolinate <=> N-Succinyl-2-L-amino-6-oxoheptanedioate. Succinyl-CoA + 2,3,4,5-Tetrahydrodipicolinate + H2O <=> CoA + N-Succinyl-2-L-amino-6-oxoheptanedioate (R04365, EC 2.3.1.117). Catalysed by 2,3,4,5-tetrahydropyridine-2,6-dicarboxylate N-succinyltransferase: dapD (HHA33_23485).
6) N-Succinyl-2-L-amino-6-oxoheptanedioate <=> N-Succinyl-LL-2,6-diaminoheptanedioate. N-Succinyl-LL-2,6-diaminoheptanedioate + 2-Oxoglutarate <=> N-Succinyl-2-L-amino-6-oxoheptanedioate + L-Glutamate (R04475, EC 2.6.1.17). Catalysed by acetylornithine/N-succinyldiaminopimelate aminotransferase: HHA33_04335.
7) N-Succinyl-LL-2,6-diaminoheptanedioate <=> LL-2,6-Diaminoheptanedioate. N-Succinyl-LL-2,6-diaminoheptanedioate + H2O <=> Succinate + LL-2,6-Diaminoheptanedioate (R02734, EC 3.5.1.18). Catalysed by succinyl-diaminopimelate desuccinylase: dapE (HHA33_09160).
8) LL-2,6-Diaminoheptanedioate <=> meso-2,6-Diaminoheptanedioate (R02735, EC 5.1.1.7). Catalysed by diaminopimelate epimerase: dapF (HHA33_01140).
9) meso-2,6-Diaminoheptanedioate <=> L-Lysine. meso-2,6-Diaminoheptanedioate <=> L-Lysine + CO2 (R00451, EC 4.1.1.20). Catalysed by diaminopimelate decarboxylase: lysA (HHA33_07095).

[Methionine biosynthesis, aspartate => homoserine => methionine (module M00017, complete in this genome)]
1) L-Aspartate <=> 4-Phospho-L-aspartate. Reaction R00480 (lysC, thrA, HHA33_01545), as in step 1 of module M00016.
2) 4-Phospho-L-aspartate <=> L-Aspartate 4-semialdehyde. Reaction R02291 (asd), as in step 2 of module M00016.
3) L-Aspartate 4-semialdehyde <=> L-Homoserine. L-Homoserine + NAD+ <=> L-Aspartate 4-semialdehyde + NADH + H+ (R01773, EC 1.1.1.3). Catalysed by bifunctional aspartokinase / homoserine dehydrogenase 1: thrA; bifunctional aspartokinase / homoserine dehydrogenase 2: HHA33_01545. Alternatively: L-Homoserine + NADP+ <=> L-Aspartate 4-semialdehyde + NADPH + H+ (R01775, EC 1.1.1.3). Catalysed by bifunctional aspartokinase / homoserine dehydrogenase 1: thrA; bifunctional aspartokinase / homoserine dehydrogenase 2: HHA33_01545.
4) L-Homoserine <=> O-Succinyl-L-homoserine. Succinyl-CoA + L-Homoserine <=> CoA + O-Succinyl-L-homoserine (R01777, EC 2.3.1.46). Catalysed by homoserine O-succinyltransferase/O-acetyltransferase: metA (HHA33_00675).
5) O-Succinyl-L-homoserine <=> L-Cystathionine. O-Succinyl-L-homoserine + L-Cysteine <=> L-Cystathionine + Succinate (R03260, EC 2.5.1.48). Catalysed by cystathionine gamma-synthase: metB (HHA33_01550).
6) From the product of step 3: L-Homoserine <=> O-Phospho-L-homoserine. ATP + L-Homoserine <=> ADP + O-Phospho-L-homoserine (R01771, EC 2.7.1.39). Catalysed by homoserine kinase: thrB (HHA33_24315).
7) O-Phospho-L-homoserine <=> L-Cystathionine. Reaction R13363. No gene is listed for this step.
8) L-Cystathionine <=> L-Homocysteine. L-Cystathionine + H2O <=> L-Homocysteine + Ammonia + Pyruvate (R01286, EC 4.4.1.13). Catalysed by cysteine-S-conjugate beta-lyase: metC (HHA33_06135), metC (HHA33_09675).
9) L-Homocysteine <=> L-Methionine. 5-Methyltetrahydrofolate + L-Homocysteine <=> Tetrahydrofolate + L-Methionine (R00946, EC 2.1.1.13). Catalysed by 5-methyltetrahydrofolate--homocysteine methyltransferase: metH (HHA33_00635). Alternatively: 5-Methyltetrahydropteroyltri-L-glutamate + L-Homocysteine <=> Tetrahydropteroyltri-L-glutamate + L-Methionine (R04405, EC 2.1.1.14). Catalysed by 5-methyltetrahydropteroyltriglutamate--homocysteine methyltransferase: metE (HHA33_01060), HHA33_13440.

[Cobalamin biosynthesis, cobyrinate a,c-diamide => cobalamin (module M00122, complete in this genome)]
1) Cob(II)yrinate a,c diamide <=> Adenosyl cobyrinate a,c diamide. 2 ATP + 2 Cob(II)yrinate a,c diamide + [Reduced NADPH---hemoprotein reductase] <=> 2 Triphosphate + 2 Adenosyl cobyrinate a,c diamide + [Oxidized NADPH---hemoprotein reductase] (R12184, EC 2.5.1.17). Catalysed by cob(I)alamin adenosyltransferase: cobO (HHA33_14325).
2) Adenosyl cobyrinate a,c diamide <=> Adenosyl cobyrinate hexaamide. Adenosyl cobyrinate a,c diamide + 4 L-Glutamine + 4 ATP + 4 H2O <=> Adenosyl cobyrinate hexaamide + 4 L-Glutamate + 4 Orthophosphate + 4 ADP (R05225, EC 6.3.5.10). Catalysed by adenosylcobyric acid synthase: HHA33_11370.
3) Adenosyl cobyrinate hexaamide <=> Adenosyl cobinamide. ATP + Adenosyl cobyrinate hexaamide + (R)-1-Aminopropan-2-ol <=> ADP + Orthophosphate + Adenosyl cobinamide (R07302, EC 6.3.1.10). Catalysed by adenosylcobinamide-phosphate synthase: HHA33_11295.
4) Adenosyl cobinamide <=> Adenosyl cobinamide phosphate. Adenosyl cobinamide + ATP <=> Adenosyl cobinamide phosphate + ADP (R05221, EC 2.7.1.156). Catalysed by adenosylcobinamide kinase / adenosylcobinamide-phosphate guanylyltransferase: cobU (HHA33_11375). Alternatively: Adenosyl cobinamide + GTP <=> Adenosyl cobinamide phosphate + GDP (R06558, EC 2.7.1.156). Catalysed by adenosylcobinamide kinase / adenosylcobinamide-phosphate guanylyltransferase: cobU.
* Alternative to steps 3-4: Adenosyl cobyrinate hexaamide <=> Adenosyl cobinamide phosphate. Adenosyl cobyrinate hexaamide + D-1-Aminopropan-2-ol O-phosphate + ATP <=> Adenosyl cobinamide phosphate + ADP + Orthophosphate (R06529, EC 6.3.1.10). Catalysed by adenosylcobinamide-phosphate synthase: HHA33_11295.
5) Adenosyl cobinamide phosphate <=> Adenosine-GDP-cobinamide. Adenosyl cobinamide phosphate + GTP <=> Adenosine-GDP-cobinamide + Diphosphate (R05222, EC 2.7.7.62). Catalysed by adenosylcobinamide kinase / adenosylcobinamide-phosphate guanylyltransferase: cobU.
6) New starting compound: Dimethylbenzimidazole <=> N1-(5-Phospho-alpha-D-ribosyl)-5,6-dimethylbenzimidazole. Nicotinate D-ribonucleotide + Dimethylbenzimidazole <=> Nicotinate + N1-(5-Phospho-alpha-D-ribosyl)-5,6-dimethylbenzimidazole + H+ (R04148, EC 2.4.2.21). Catalysed by nicotinate-nucleotide--dimethylbenzimidazole phosphoribosyltransferase: cobT (HHA33_11385).
7) N1-(5-Phospho-alpha-D-ribosyl)-5,6-dimethylbenzimidazole <=> alpha-Ribazole. N1-(5-Phospho-alpha-D-ribosyl)-5,6-dimethylbenzimidazole + H2O <=> alpha-Ribazole + Orthophosphate (R04594, EC 3.1.3.73). Catalysed by alpha-ribazole phosphatase: HHA33_20445.
8) Adenosine-GDP-cobinamide + alpha-Ribazole <=> Cobamide coenzyme. Cobamide coenzyme + GMP <=> Adenosine-GDP-cobinamide + alpha-Ribazole (R05223, EC 2.7.8.26). Catalysed by adenosylcobinamide-GDP ribazoletransferase: cobS (HHA33_11380).

[Pimeloyl-ACP biosynthesis, BioC-BioH pathway, malonyl-ACP => pimeloyl-ACP (module M00572, complete in this genome)]
1) Malonyl-[acyl-carrier protein] <=> Malonyl-[acp] methyl ester. S-Adenosyl-L-methionine + Malonyl-[acyl-carrier protein] <=> S-Adenosyl-L-homocysteine + Malonyl-[acp] methyl ester (R09543, EC 2.1.1.197). Catalysed by malonyl-CoA O-methyltransferase: bioC (HHA33_19905).
2) Malonyl-[acp] methyl ester <=> 3-Ketoglutaryl-[acp] methyl ester. Malonyl-[acp] methyl ester + Malonyl-[acyl-carrier protein] <=> 3-Ketoglutaryl-[acp] methyl ester + CO2 + Acyl-carrier protein (R10115, EC 2.3.1.179, 2.3.1.41). Catalysed by 3-oxoacyl-[acyl-carrier-protein] synthase I: HHA33_06850, fabB; 3-oxoacyl-[acyl-carrier-protein] synthase II: HHA33_06835, fabF.
